One subsystem of SalbSEED (Salb-GEM), a genome-scale metabolic model of Streptomyces albus J1074: 9 reactions and 9 genes.
The model file names no subsystems; reactions are grouped by the subsystem or pathway that their identifiers have in BiGG, VMH, KEGG or MetaCyc, so a group may be only a fragment of its pathway.

1. L-Tyrosine:2-oxoglutarate aminotransferase, EC 2.6.1.1, 2.6.1.5, 2.6.1.57
   2-Oxoglutarate + L-Tyrosine <-> L-Glutamate + p-hydroxyphenylpyruvate  (cytosol_0)
   Genes: (XNR_3703 or XNR_2634 or XNR_5427 or XNR_5243 or XNR_3898) or (XNR_4825 and XNR_2937)

2. 4 Hydroxyphenylpyruvate oxygen oxidoreductase hydroxylating decarboxylating c, EC 1.13.11.27
   O2 + p-hydroxyphenylpyruvate <-> CO2 + Homogentisate  (cytosol_0)
   Genes: XNR_1801 or XNR_1801

3. 4 2 carboxyphenyl 4 oxobutanoyl CoA dehydratase cyclizing c, EC 4.1.3.36
   H+ + Succinylbenzoyl-CoA -> H2O + 1,4-Dihydroxy-2-naphthoyl-CoA  (cytosol_0)
   Genes: XNR_4210

4. rxn03397_c, EC 2.1.1.201
   2-Octaprenyl-6-methoxy-1,4-benzoquinone + S-Adenosyl-L-methionine -> S-Adenosyl-homocysteine + H+ + 2-Octaprenyl-3-methyl-6-methoxy-1,4-benzoquinone  (cytosol_0)
   Genes: unknown gene

5. 2 Octaprenyl 3 methyl 6 methoxy 1 4 benzoquinone NADPH2 oxygen oxidoreductase c, EC 1.14.13.-
   2-Octaprenyl-3-methyl-6-methoxy-1,4-benzoquinone + H+ + NADPH + O2 -> H2O + NADP + 2-Octaprenyl-3-methyl-5-hydroxy-6-methoxy-1,4-benzoquinone  (cytosol_0)
   Genes: unknown gene

6. 3-demethylubiquinone-9 3-o-methyltransferase, EC 2.1.1.64
   2-Octaprenyl-3-methyl-5-hydroxy-6-methoxy-1,4-benzoquinone + S-Adenosyl-L-methionine -> H+ + S-Adenosyl-homocysteine + Ubiquinone-8  (cytosol_0)
   Genes: unknown gene

7. S adenosyl L methionine 3 all trans octaprenylbenzene 1 2 diol 2 O methyltransferase c, EC 2.1.1.222
   2-Octaprenyl-6-hydroxyphenol + S-Adenosyl-L-methionine -> S-Adenosyl-homocysteine + H+ + 2-Octaprenyl-6-methoxyphenol  (cytosol_0)
   Genes: unknown gene

8. all trans octaprenyl diphosphate 4 hydroxybenzoate 3 octaprenyltransferase c, EC 2.5.1.-, 2.5.1.39
   Farnesylfarnesylgeraniol + 4-Hydroxybenzoate -> H+ + 3-Octaprenyl-4-hydroxybenzoate + PPi  (cytosol_0)
   Genes: unknown gene

9. 3 octaprenyl 4 hydroxybenzoate carboxy lyase c, EC 4.1.1.-
   H+ + 3-Octaprenyl-4-hydroxybenzoate -> CO2 + 2-Octaprenylphenol  (cytosol_0)
   Genes: unknown gene

Genes: XNR_3703, XNR_2634, XNR_5427, XNR_5243, XNR_3898, XNR_4825, XNR_2937, XNR_1801, XNR_4210

Subsystem: Ubiquinone and other terpenoid-quinone biosynthesis